Path2Models BMID000000141527: Glycolysis / Gluconeogenesis
Organism: Clostridiales genomosp. BVAB3 (strain UPII9-5)
28 reactions and 17 genes.
The model assigns no subsystems; reactions are grouped by the KEGG pathway of their KEGG reaction, so a group may be only a fragment of its pathway. Arrows are two-way because the pipeline did not curate directions.

1. D-fructose-1,6-bisphosphate D-glyceraldehyde-3-phosphate-lyase (glycerone-phosphate-forming) (MNXR2184_i), EC 4.1.2.13
   D-fructofuranose 1,6-bisphosphate(4-) ⇌ D-glyceraldehyde 3-phosphate + glycerone phosphate  (intracellular)
   Genes: HMPREF0868_0441

2. D-glyceraldehyde-3-phosphate:NAD+ oxidoreductase (phosphorylating) (MNXR2549_i), EC 1.2.1.12, 1.2.1.13, 1.2.1.59
   H(+) + NADH(2-) + 3-phosphonato-D-glyceroyl phosphate(4-) ⇌ D-glyceraldehyde 3-phosphate + NAD(+) + phosphate  (intracellular)
   Genes: HMPREF0868_1493 or HMPREF0868_0016

3. D-glyceraldehyde-3-phosphate aldose-ketose-isomerase (MNXR5115_i), EC 5.3.1.1
   glycerone phosphate ⇌ D-glyceraldehyde 3-phosphate  (intracellular)
   Genes: HMPREF0868_0610

4. D-glyceraldehyde-3-phosphate:NADP+ oxidoreductase (phosphorylating) (MNXR2550_i), EC 1.2.1.13, 1.2.1.59
   H(+) + 3-phosphonato-D-glyceroyl phosphate(4-) + NADPH ⇌ NADP(+) + D-glyceraldehyde 3-phosphate + phosphate  (intracellular)
   Genes: HMPREF0868_0016 or HMPREF0868_1493

5. Ethanol:NADP+ oxidoreductase (MNXR649_i), EC 1.1.1.1, 1.1.1.184, 1.1.1.191, 1.1.1.2, 1.1.1.21, 1.1.1.215, 1.1.1.263, 1.1.1.265, 1.1.1.283, 1.1.1.71, 1.1.1.72, 1.1.1.79, 1.1.1.91
   H(+) + NADPH + acetaldehyde ⇌ ethanol + NADP(+)  (intracellular)
   Genes: HMPREF0868_0538

6. ethanol:NAD+ oxidoreductase (MNXR648_i), EC 1.1.1.1, 1.1.1.6, 1.1.1.71, 1.1.1.78
   H(+) + NADH(2-) + acetaldehyde ⇌ ethanol + NAD(+)  (intracellular)
   Genes: HMPREF0868_0538

7. ethanol:cytochrome c oxidoreductase (MNXR59803_i), EC 1.1.2.8
   2 H(+) + 2 ferrocytochrome c + acetaldehyde ⇌ 2 ferricytochrome c + ethanol  (intracellular)
   Genes: HMPREF0868_0538

8. ethanol:cytochrome c oxidoreductase (MNXR61040_i), EC 1.1.2.7
   2 H(+) + 2 a reduced cytochrome cL + acetaldehyde ⇌ ethanol + 2 Cytochrome cL  (intracellular)
   Genes: HMPREF0868_0538

9. (S)-Lactate:NAD+ oxidoreductase (MNXR3215_i), EC 1.1.1.27
   H(+) + NADH(2-) + pyruvate ⇌ (S)-lactate + NAD(+)  (intracellular)
   Genes: HMPREF0868_0218

10. ATP:D-fructose-6-phosphate 1-phosphotransferase (MNXR39694_i), EC 2.7.1.11
   H(+) + D-fructofuranose 1,6-bisphosphate(4-) + ADP ⇌ ATP + beta-D-fructofuranose 6-phosphate(2-)  (intracellular)
   Genes: HMPREF0868_0847 or HMPREF0868_1133

11. alpha-D-Glucose 6-phosphate ketol-isomerase (MNXR35757_i), EC 5.3.1.9
   beta-D-fructofuranose 6-phosphate(2-) ⇌ alpha-D-glucose 6-phosphate(2-)  (intracellular)
   Genes: HMPREF0868_0827

12. alpha-D-Glucose 6-phosphate ketol-isomerase (MNXR6501_i), EC 5.1.3.15, 5.3.1.9
   alpha-D-glucose 6-phosphate(2-) ⇌ beta-D-glucose 6-phosphate(2-)  (intracellular)
   Genes: HMPREF0868_0827

13. D-glucose-6-phosphate aldose-ketose-isomerase (MNXR31472_i), EC 5.3.1.9
   beta-D-fructofuranose 6-phosphate(2-) ⇌ beta-D-glucose 6-phosphate(2-)  (intracellular)
   Genes: HMPREF0868_0827

14. ATP:beta-D-glucose 6-phosphotransferase (MNXR5673_i), EC 2.7.1.1, 2.7.1.2
   H(+) + beta-D-glucose 6-phosphate(2-) + ADP ⇌ beta-D-glucose + ATP  (intracellular)
   Genes: HMPREF0868_1026

15. D-glucose 1-epimerase (MNXR6549_i), EC 5.1.3.3
   beta-D-glucose ⇌ alpha-D-glucose  (intracellular)
   Genes: HMPREF0868_0273

16. ATP:alpha-D-glucose 6-phosphotransferase (MNXR14890_i), EC 2.7.1.1, 2.7.1.2
   H(+) + alpha-D-glucose 6-phosphate(2-) + ADP ⇌ ATP + alpha-D-glucose  (intracellular)
   Genes: HMPREF0868_1026

17. alpha-D-Glucose 6-phosphate phosphohydrolase (MNXR14892_i), EC 3.1.3.9
   H2O + alpha-D-glucose 6-phosphate(2-) ⇌ phosphate + alpha-D-glucose  (intracellular)
   Genes: HMPREF0868_1026

18. Polyphosphate:D-glucose 6-phosphotransferase (MNXR14977_i), EC 2.7.1.63
   an oligophosphate + alpha-D-glucose ⇌ an oligophosphate + alpha-D-glucose 6-phosphate(2-)  (intracellular)
   Genes: HMPREF0868_1026

19. Polyphosphate:D-glucose 6-phosphotransferase (MNXR14975_i), EC 2.7.1.63
   beta-D-glucose + an oligophosphate ⇌ an oligophosphate + beta-D-glucose 6-phosphate(2-)  (intracellular)
   Genes: HMPREF0868_1026

20. ADP:D-glucose 6-phosphotransferase (MNXR18585_i), EC 2.7.1.147
   H(+) + AMP + beta-D-glucose 6-phosphate(2-) ⇌ beta-D-glucose + ADP  (intracellular)
   Genes: HMPREF0868_1026

21. ADP:D-glucose 6-phosphotransferase (MNXR18584_i), EC 2.7.1.147
   H(+) + AMP + alpha-D-glucose 6-phosphate(2-) ⇌ ADP + alpha-D-glucose  (intracellular)
   Genes: HMPREF0868_1026

22. D-Fructose-1,6-bisphosphate 1-phosphohydrolase (MNXR39683_i), EC 3.1.3.11
   H2O + D-fructofuranose 1,6-bisphosphate(4-) ⇌ beta-D-fructofuranose 6-phosphate(2-) + phosphate  (intracellular)
   Genes: HMPREF0868_0847 or HMPREF0868_1133

23. ADP:D-fructose-6-phosphate 1-phosphotransferase (MNXR39702_i), EC 2.7.1.146
   H(+) + AMP + D-fructofuranose 1,6-bisphosphate(4-) ⇌ ADP + beta-D-fructofuranose 6-phosphate(2-)  (intracellular)
   Genes: HMPREF0868_0847 or HMPREF0868_1133

24. ATP:3-phospho-D-glycerate 1-phosphotransferase (MNXR4189_i), EC 2.7.2.3
   3-phosphonato-D-glyceroyl phosphate(4-) + ADP ⇌ 3-phospho-D-glycerate + ATP  (intracellular)
   Genes: HMPREF0868_0015 or HMPREF0868_0610

25. 2-Phospho-D-glycerate 2,3-phosphomutase (MNXR4195_i), EC 5.4.2.1, 5.4.2.4
   3-phospho-D-glycerate ⇌ 2-phospho-D-glycerate  (intracellular)
   Genes: HMPREF0868_0988

26. 2-phospho-D-glycerate hydro-lyase (phosphoenolpyruvate-forming) (MNXR1898_i), EC 4.2.1.11
   H2O + phosphoenolpyruvate ⇌ 2-phospho-D-glycerate  (intracellular)
   Genes: HMPREF0868_1604

27. pyruvate:ferredoxin 2-oxidoreductase (CoA-acetylating) (MNXR56605_i), EC 1.2.7.-, 1.2.7.1
   H(+) + CO(2) + reduced ferredoxin + acetyl-CoA(4-) ⇌ CoA + oxidized ferredoxin + pyruvate  (intracellular)
   Genes: HMPREF0868_0894 or HMPREF0868_0613

28. ATP:pyruvate 2-O-phosphotransferase (MNXR4545_i), EC 2.7.1.40
   pyruvate + ATP ⇌ H(+) + ADP + phosphoenolpyruvate  (intracellular)
   Genes: HMPREF0868_0757

Genes: HMPREF0868_0441, HMPREF0868_0538, HMPREF0868_0218, HMPREF0868_0757, HMPREF0868_1604, HMPREF0868_0988, HMPREF0868_1493, HMPREF0868_0016, HMPREF0868_0610, HMPREF0868_0847, HMPREF0868_1133, HMPREF0868_0827, HMPREF0868_1026, HMPREF0868_0273, HMPREF0868_0015, HMPREF0868_0894, HMPREF0868_0613